Aminobenzoate degradation in Bacillus infantis NRRL B-14911
Subsystem of AGORA 1.03 Bacillus infantis NRRL B-14911, a genome-scale metabolic model of Bacillus infantis NRRL B-14911. It holds 3 reactions and 4 genes.

1. 4 hydroxybenzoate carboxy lyase phenol forming
   4-hydroxybenzoate + proton <-> carbon dioxide + Phenol  (cytosol)
   Genes: g.210869.CDS.3626

2. 4-Nitrophenyl phosphate phosphohydrolase
   4-nitrophenyl phosphate(2-) + Water -> proton + hydrogenphosphate + 4-Hydroxynitrobenzene, p-Nitrophenol  (cytosol)
   Genes: g.210869.CDS.5103 or g.210869.CDS.2986

3. Acylamide aminohydrolase
   Benzamide + Water -> benzoate + Ammonium  (cytosol)
   Genes: g.210869.CDS.1840

Genes: g.210869.CDS.3626, g.210869.CDS.5103, g.210869.CDS.2986, g.210869.CDS.1840